A KEGG organism pathway
Organism: Musca domestica (house fly) (Eukaryotes > Animals > Insects > Diptera)
The steps and any description are KEGG's general ones. This genome's genes are matched to them by orthology.

[Reaction sequence 1]
1) beta-D-Glucose 6-phosphate <=> D-Glucono-1,5-lactone 6-phosphate. beta-D-Glucose 6-phosphate + NADP+ <=> D-Glucono-1,5-lactone 6-phosphate + NADPH + H+ (R02736, EC 1.1.1.363, 1.1.1.49). Catalysed by glucose-6-phosphate 1-dehydrogenase: Zw (101896233). Alternatively: beta-D-Glucose 6-phosphate + NAD+ <=> D-Glucono-1,5-lactone 6-phosphate + NADH + H+ (R10907, EC 1.1.1.363). Catalysed by glucose-6-phosphate 1-dehydrogenase: Zw.
2) D-Glucono-1,5-lactone 6-phosphate <=> 6-Phospho-D-gluconate. D-Glucono-1,5-lactone 6-phosphate + H2O <=> 6-Phospho-D-gluconate (R02035, EC 3.1.1.31). Catalysed by 6-phosphogluconolactonase: 101887592.
3) 6-Phospho-D-gluconate <=> D-Ribulose 5-phosphate. 6-Phospho-D-gluconate + NADP+ <=> D-Ribulose 5-phosphate + CO2 + NADPH + H+ (R01528, EC 1.1.1.44). Catalysed by 6-phosphogluconate dehydrogenase: Pgd (101897293). Alternatively: 6-Phospho-D-gluconate + NAD+ <=> D-Ribulose 5-phosphate + CO2 + NADH + H+ (R10221, EC 1.1.1.343). Catalysed by 6-phosphogluconate dehydrogenase: Pgd.
4) D-Ribulose 5-phosphate <=> D-Xylulose 5-phosphate (R01529, EC 5.1.3.1). Catalysed by ribulose-phosphate 3-epimerase: Rpe (101894695).
5) From the product of step 3: D-Ribulose 5-phosphate <=> D-Ribose 5-phosphate. D-Ribose 5-phosphate <=> D-Ribulose 5-phosphate (R01056, EC 5.3.1.6). Catalysed by ribose 5-phosphate isomerase A: Rpi (101898202).
6) D-Ribose 5-phosphate + D-Xylulose 5-phosphate <=> Sedoheptulose 7-phosphate + D-Glyceraldehyde 3-phosphate. Sedoheptulose 7-phosphate + D-Glyceraldehyde 3-phosphate <=> D-Ribose 5-phosphate + D-Xylulose 5-phosphate (R01641, EC 2.2.1.1). Catalysed by transketolase: 101888239.
7) Sedoheptulose 7-phosphate + D-Glyceraldehyde 3-phosphate <=> D-Erythrose 4-phosphate + D-Fructose 6-phosphate (R08575, EC 2.2.1.2). Catalysed by transaldolase: Taldo (101901199).
8) D-Erythrose 4-phosphate + D-Xylulose 5-phosphate <=> D-Fructose 6-phosphate + D-Glyceraldehyde 3-phosphate. D-Fructose 6-phosphate + D-Glyceraldehyde 3-phosphate <=> D-Erythrose 4-phosphate + D-Xylulose 5-phosphate (R01067, EC 2.2.1.1). Catalysed by transketolase: 101888239.
9) D-Fructose 6-phosphate <=> alpha-D-Glucose 6-phosphate. alpha-D-Glucose 6-phosphate <=> D-Fructose 6-phosphate (R13199, EC 5.3.1.9). Catalysed by glucose-6-phosphate isomerase: 101891378, 131802982.
10) alpha-D-Glucose 6-phosphate <=> beta-D-Glucose 6-phosphate (R02739, EC 5.1.3.15, 5.3.1.9). Catalysed by glucose-6-phosphate 1-epimerase: 101896598; glucose-6-phosphate isomerase: 101891378, 131802982.

[Reaction sequence 2 (genes listed for only part of it)]
1) CO2 + D-Ribulose 1,5-bisphosphate <=> 3-Phospho-D-glycerate. Reaction R00024. No gene is listed for this step.
2) 3-Phospho-D-glycerate <=> 3-Phospho-D-glyceroyl phosphate. ATP + 3-Phospho-D-glycerate <=> ADP + 3-Phospho-D-glyceroyl phosphate (R01512, EC 2.7.2.3). Catalysed by phosphoglycerate kinase: Pgk (101899728).
3) 3-Phospho-D-glyceroyl phosphate <=> D-Glyceraldehyde 3-phosphate. D-Glyceraldehyde 3-phosphate + Orthophosphate + NAD+ <=> 3-Phospho-D-glyceroyl phosphate + NADH + H+ (R01061, EC 1.2.1.12). Catalysed by glyceraldehyde 3-phosphate dehydrogenase (phosphorylating): Gapdh2 (101887935).
4) D-Glyceraldehyde 3-phosphate <=> Glycerone phosphate (R01015, EC 5.3.1.1). Catalysed by triosephosphate isomerase (TIM): 101887841, Tpi (131800540).
5) D-Glyceraldehyde 3-phosphate + Glycerone phosphate <=> D-Fructose 1,6-bisphosphate. D-Fructose 1,6-bisphosphate <=> Glycerone phosphate + D-Glyceraldehyde 3-phosphate (R01068, EC 4.1.2.13). Catalysed by fructose-bisphosphate aldolase, class I: 101887606, 101896342.
6) D-Fructose 1,6-bisphosphate <=> D-Fructose 6-phosphate. D-Fructose 1,6-bisphosphate + H2O <=> D-Fructose 6-phosphate + Orthophosphate (R00762, EC 3.1.3.11). Catalysed by fructose-1,6-bisphosphatase I: fbp (101901027).
7) D-Fructose 6-phosphate + D-Glyceraldehyde 3-phosphate <=> D-Erythrose 4-phosphate + D-Xylulose 5-phosphate. Reaction R01067 (101888239), as in step 8 of reaction sequence 1.
8) D-Erythrose 4-phosphate + Glycerone phosphate <=> Sedoheptulose 1,7-bisphosphate. Sedoheptulose 1,7-bisphosphate <=> Glycerone phosphate + D-Erythrose 4-phosphate (R01829, EC 4.1.2.13). Catalysed by fructose-bisphosphate aldolase, class I: 101887606, 101896342.
9) From the product of step 7: D-Erythrose 4-phosphate + D-Fructose 6-phosphate <=> Sedoheptulose 7-phosphate + D-Glyceraldehyde 3-phosphate. Reaction R08575 (Taldo), as in step 7 of reaction sequence 1.
10) From the product of step 8: Sedoheptulose 1,7-bisphosphate <=> Sedoheptulose 7-phosphate. Reaction R01845. No gene is listed for this step.
11) Sedoheptulose 7-phosphate + D-Glyceraldehyde 3-phosphate <=> D-Ribose 5-phosphate + D-Xylulose 5-phosphate. Reaction R01641 (101888239), as in step 6 of reaction sequence 1.
12) D-Ribose 5-phosphate <=> D-Ribulose 5-phosphate. Reaction R01056 (Rpi), as in step 5 of reaction sequence 1.
13) From the product of step 11: D-Xylulose 5-phosphate <=> D-Ribulose 5-phosphate. Reaction R01529 (Rpe), as in step 4 of reaction sequence 1.
14) D-Ribulose 5-phosphate <=> D-Ribulose 1,5-bisphosphate. Reaction R01523. No gene is listed for this step.

[Further reactions]
Acetyl-CoA <=> Malonyl-CoA. ATP + Acetyl-CoA + HCO3- <=> ADP + Orthophosphate + Malonyl-CoA (R00742, EC 6.4.1.2). Catalysed by acetyl-CoA carboxylase / biotin carboxylase 1: 101893358, 131801660.
3-Hydroxypropionyl-CoA <=> Propenoyl-CoA. 3-Hydroxypropionyl-CoA <=> Propenoyl-CoA + H2O (R03045, EC 4.2.1.17). Catalysed by enoyl-CoA hydratase: Echs1 (101889661); enoyl-CoA hydratase / long-chain 3-hydroxyacyl-CoA dehydrogenase: Mtpalpha (101889137).
Succinate <=> Fumarate. Quinone + Succinate <=> Hydroquinone + Fumarate (R02164, EC 1.3.5.1). Catalysed by succinate dehydrogenase (ubiquinone) flavoprotein subunit: SdhA (101898176); succinate dehydrogenase (ubiquinone) iron-sulfur subunit: 101889995, 101899606, 131803926; succinate dehydrogenase (ubiquinone) cytochrome b560 subunit: 101893137, 131802371, 131802372; succinate dehydrogenase (ubiquinone) membrane anchor subunit: SdhD (101892117).
Fumarate <=> (S)-Malate. (S)-Malate <=> Fumarate + H2O (R01082, EC 4.2.1.2). Catalysed by fumarate hydratase, class II: 101897600.
Crotonoyl-CoA <=> (S)-3-Hydroxybutanoyl-CoA. (S)-3-Hydroxybutanoyl-CoA <=> Crotonoyl-CoA + H2O (R03026, EC 4.2.1.17). Catalysed by enoyl-CoA hydratase: Echs1; enoyl-CoA hydratase / long-chain 3-hydroxyacyl-CoA dehydrogenase: Mtpalpha.
Acetoacetyl-CoA <=> Acetyl-CoA. 2 Acetyl-CoA <=> CoA + Acetoacetyl-CoA (R00238, EC 2.3.1.9). Catalysed by acetyl-CoA C-acetyltransferase: Acat1 (101891048), 101896285, Acat2 (101900357).
Pyruvate <=> Oxaloacetate. ATP + Pyruvate + HCO3- <=> ADP + Orthophosphate + Oxaloacetate (R00344, EC 6.4.1.1). Catalysed by pyruvate carboxylase: PCB (101888004).
Oxaloacetate <=> (S)-Malate. (S)-Malate + NAD+ <=> Oxaloacetate + NADH + H+ (R00342, EC 1.1.1.37). Catalysed by malate dehydrogenase: Mdh1 (101889109); malate dehydrogenase: 101889555, 101896470, 131800643.
2-Oxoglutarate <=> Isocitrate. Isocitrate + NADP+ <=> 2-Oxoglutarate + CO2 + NADPH + H+ (R00267, EC 1.1.1.42). Catalysed by isocitrate dehydrogenase: Idh (101889639).
Isocitrate <=> cis-Aconitate. Isocitrate <=> cis-Aconitate + H2O (R01900, EC 4.2.1.3). Catalysed by aconitate hydratase: mAcon1 (101888255), 101897916.
cis-Aconitate <=> Citrate. Citrate <=> cis-Aconitate + H2O (R01325, EC 4.2.1.3). Catalysed by aconitate hydratase: mAcon1, 101897916.
Citrate <=> Acetyl-CoA. ATP + Citrate + CoA <=> ADP + Orthophosphate + Acetyl-CoA + Oxaloacetate (R00352, EC 2.3.3.8). Catalysed by ATP citrate (pro-S)-lyase: ATPCL (101891858).
Oxaloacetate + Acetyl-CoA <=> Citrate. Citrate + CoA <=> Acetyl-CoA + H2O + Oxaloacetate (R00351, EC 2.3.3.1). Catalysed by citrate synthase: 101888175, 131802297.
Isocitrate <=> Oxalosuccinate. Isocitrate + NADP+ <=> Oxalosuccinate + NADPH + H+ (R01899, EC 1.1.1.42). Catalysed by isocitrate dehydrogenase: Idh.
Oxalosuccinate <=> 2-Oxoglutarate. Oxalosuccinate <=> 2-Oxoglutarate + CO2 (R00268, EC 1.1.1.42). Catalysed by isocitrate dehydrogenase: Idh.
2-Oxoglutarate <=> L-Glutamate. L-Glutamate + NADP+ + H2O <=> 2-Oxoglutarate + Ammonia + NADPH + H+ (R00248, EC 1.4.1.3). Catalysed by glutamate dehydrogenase (NAD(P)+): 101887252, 101888084, 101893797, 131800930, 131807188.
Glutaryl-CoA <=> Crotonoyl-CoA. Glutaryl-CoA + Electron-transferring flavoprotein <=> Crotonoyl-CoA + Reduced electron-transferring flavoprotein + CO2 (R02488, EC 1.3.8.6). Catalysed by glutaryl-CoA dehydrogenase: 101891889, 131806828.
Glycine <=> L-Serine. 5,10-Methylenetetrahydrofolate + Glycine + H2O <=> Tetrahydrofolate + L-Serine (R00945, EC 2.1.2.1). Catalysed by glycine hydroxymethyltransferase: Shmt (101896545).
L-Serine <=> Hydroxypyruvate. L-Serine + Glyoxylate <=> Hydroxypyruvate + Glycine (R00588, EC 2.6.1.45). Catalysed by alanine-glyoxylate transaminase / serine-glyoxylate transaminase / serine-pyruvate transaminase: Agxt (101890310).
Hydroxypyruvate <=> D-Glycerate. D-Glycerate + NAD+ <=> Hydroxypyruvate + NADH + H+ (R01388, EC 1.1.1.81). Catalysed by glyoxylate/hydroxypyruvate reductase: 101889184, 101893984.
D-Glycerate <=> 2-Phospho-D-glycerate. D-Glycerate + ATP <=> 2-Phospho-D-glycerate + ADP (R08572, EC 2.7.1.165). Catalysed by glycerate 2-kinase: 101893965.
2-Phospho-D-glycerate <=> Phosphoenolpyruvate. 2-Phospho-D-glycerate <=> Phosphoenolpyruvate + H2O (R00658, EC 4.2.1.11). Catalysed by enolase 1/2/3: Eno (101894089).
5-Carboxy-2-pentenoyl-CoA <=> (3S)-3-Hydroxyadipyl-CoA. 5-Carboxy-2-pentenoyl-CoA + H2O <=> (3S)-3-Hydroxyadipyl-CoA (R06942, EC 4.2.1.17). Catalysed by enoyl-CoA hydratase: Echs1; enoyl-CoA hydratase / long-chain 3-hydroxyacyl-CoA dehydrogenase: Mtpalpha.
Oxaloacetate <=> L-Aspartate. L-Aspartate + 2-Oxoglutarate <=> Oxaloacetate + L-Glutamate (R00355, EC 2.6.1.1). Catalysed by aspartate aminotransferase, cytoplasmic: Got1 (101892419); aspartate aminotransferase, mitochondrial: Got2 (101899900).
Pyruvate <=> L-Alanine. L-Alanine + 2-Oxoglutarate <=> Pyruvate + L-Glutamate (R00258, EC 2.6.1.2). Catalysed by alanine transaminase: 101891106.
Acetate <=> Acetyl-CoA. ATP + Acetate + CoA <=> AMP + Diphosphate + Acetyl-CoA (R00235, EC 6.2.1.1). Catalysed by acetyl-CoA synthetase: AcCoAS (101896068).
Formate + Tetrahydrofolate <=> 10-Formyltetrahydrofolate. Tetrahydrofolate + Formate + ATP <=> ADP + Orthophosphate + 10-Formyltetrahydrofolate (R00943, EC 6.3.4.3). Catalysed by methylenetetrahydrofolate dehydrogenase (NADP+) / methenyltetrahydrofolate cyclohydrolase / formyltetrahydrofolate synthetase: pug (101891351).
10-Formyltetrahydrofolate <=> 5,10-Methenyltetrahydrofolate. 5,10-Methenyltetrahydrofolate + H2O <=> 10-Formyltetrahydrofolate + H+ (R01655, EC 3.5.4.9). Catalysed by methylenetetrahydrofolate dehydrogenase (NADP+) / methenyltetrahydrofolate cyclohydrolase / formyltetrahydrofolate synthetase: pug.
5,10-Methenyltetrahydrofolate <=> 5,10-Methylenetetrahydrofolate. 5,10-Methylenetetrahydrofolate + NADP+ <=> 5,10-Methenyltetrahydrofolate + NADPH (R01220, EC 1.5.1.5). Catalysed by methylenetetrahydrofolate dehydrogenase (NADP+) / methenyltetrahydrofolate cyclohydrolase / formyltetrahydrofolate synthetase: pug.
(2R)-3-Sulfolactate <=> 3-Sulfopyruvate. (2R)-3-Sulfolactate + NAD+ <=> 3-Sulfopyruvate + NADH + H+ (R07136, EC 1.1.1.37). Catalysed by malate dehydrogenase: Mdh1; malate dehydrogenase: 101889555, 101896470, 131800643.
3-Oxopropanoate <=> Acetyl-CoA. 3-Oxopropanoate + CoA + NAD+ <=> Acetyl-CoA + CO2 + NADH + H+ (R00705, EC 1.2.1.18, 1.2.1.27). Catalysed by malonate-semialdehyde dehydrogenase (acetylating) / methylmalonate-semialdehyde dehydrogenase: 101894473.
3-Oxopropanoate <=> Acetyl-CoA. 3-Oxopropanoate + CoA + NADP+ <=> Acetyl-CoA + CO2 + NADPH + H+ (R00706, EC 1.2.1.18). Catalysed by malonate-semialdehyde dehydrogenase (acetylating) / methylmalonate-semialdehyde dehydrogenase: 101894473.
D-Fructose 6-phosphate <=> D-Fructose 1,6-bisphosphate. ATP + D-Fructose 6-phosphate <=> ADP + D-Fructose 1,6-bisphosphate (R00756, EC 2.7.1.11). Catalysed by 6-phosphofructokinase 1: Pfk (101891392).
(S)-Malate <=> Pyruvate + CO2. (S)-Malate + NADP+ <=> Pyruvate + CO2 + NADPH + H+ (R00216, EC 1.1.1.40). Catalysed by malate dehydrogenase (oxaloacetate-decarboxylating)(NADP+): 101891267, 101891576, Men-b (101900432).
Sulfate <=> Adenylyl sulfate. ATP + Sulfate <=> Diphosphate + Adenylyl sulfate (R00529, EC 2.7.7.4). Catalysed by 3'-phosphoadenosine 5'-phosphosulfate synthase: Papss (101901501).
Adenylyl sulfate <=> 3'-Phosphoadenylyl sulfate. ATP + Adenylyl sulfate <=> ADP + 3'-Phosphoadenylyl sulfate (R00509, EC 2.7.1.25). Catalysed by 3'-phosphoadenosine 5'-phosphosulfate synthase: Papss.
Acetaldehyde <=> Acetate. Acetaldehyde + NAD+ + H2O <=> Acetate + NADH + H+ (R00710, EC 1.2.1.3). Catalysed by aldehyde dehydrogenase (NAD+): Aldh (101888165), 101889026, 131806636; aldehyde dehydrogenase family 7 member A1: Aldh7A1 (101888197).
Acetaldehyde <=> Acetate. Acetaldehyde + NADP+ + H2O <=> Acetate + NADPH + H+ (R00711, EC 1.2.1.5). Catalysed by aldehyde dehydrogenase (NAD(P)+): Aldh-III (101892180).
Glycolate <=> Glyoxylate. Glycolate + NADP+ <=> Glyoxylate + NADPH + H+ (R00465, EC 1.1.1.79). Catalysed by glyoxylate/hydroxypyruvate reductase: 101889184, 101893984.
Glycolate <=> Glyoxylate. Glycolate + Oxygen <=> Glyoxylate + Hydrogen peroxide (R00475, EC 1.1.3.15). Catalysed by (S)-2-hydroxy-acid oxidase: 101888643, 101888820.
3-Hydroxypropanoate <=> 3-Oxopropanoate. 3-Hydroxypropanoate + NAD+ <=> 3-Oxopropanoate + NADH + H+ (R01608, EC 1.1.1.59). Catalysed by 3-hydroxyisobutyrate/3-hydroxypropionate dehydrogenase: 101898222, 131803904.
Succinate <=> Succinyl-CoA. ITP + Succinate + CoA <=> IDP + Orthophosphate + Succinyl-CoA (R00727, EC 6.2.1.4). Catalysed by succinyl-CoA synthetase alpha subunit: Scsalpha1 (101888710), 101896325; succinyl-CoA synthetase beta subunit: 101890061, ScsbetaG (101898855), 105261850.
Fumarate + Acetoacetate <=> 4-Fumarylacetoacetate. Acetoacetate + Fumarate <=> 4-Fumarylacetoacetate + H2O (R01364, EC 3.7.1.2). Catalysed by fumarylacetoacetase: Faa (101888179).
Pyruvate <=> Phosphoenolpyruvate. ATP + Pyruvate <=> ADP + Phosphoenolpyruvate (R00200, EC 2.7.1.40). Catalysed by pyruvate kinase: 101889708, 101890104, 101892944, 101899909, 131802074.
Pyruvate <=> Acetyl-CoA. Pyruvate + CoA + NAD+ <=> Acetyl-CoA + CO2 + NADH + H+ (R00209, EC 1.2.1.104). Catalysed by pyruvate dehydrogenase E1 component subunit alpha: 101899470; pyruvate dehydrogenase E1 component subunit beta: 101901701, 131800414; dihydrolipoyl dehydrogenase: 101890233; pyruvate dehydrogenase E2 component (dihydrolipoyllysine-residue acetyltransferase): muc (101894593).
Succinate semialdehyde <=> Succinate. Succinate semialdehyde + NAD+ + H2O <=> Succinate + NADH + H+ (R00713, EC 1.2.1.24). Catalysed by succinate-semialdehyde dehydrogenase: Ssadh (101900308).
Oxaloacetate <=> Phosphoenolpyruvate. GTP + Oxaloacetate <=> GDP + Phosphoenolpyruvate + CO2 (R00431, EC 4.1.1.32). Catalysed by phosphoenolpyruvate carboxykinase (GTP): 101888799, 101890254.
Oxaloacetate <=> Phosphoenolpyruvate. ITP + Oxaloacetate <=> IDP + Phosphoenolpyruvate + CO2 (R00726, EC 4.1.1.32). Catalysed by phosphoenolpyruvate carboxykinase (GTP): 101888799, 101890254.
L-Glutamate <=> L-Glutamine. 2 L-Glutamate + NAD+ <=> L-Glutamine + 2-Oxoglutarate + NADH + H+ (R00093, EC 1.4.1.14). Catalysed by glutamate synthase (NADH): 101893373, 131804054.
L-Glutamate <=> 2-Oxoglutarate. L-Glutamate + NAD+ + H2O <=> 2-Oxoglutarate + Ammonia + NADH + H+ (R00243, EC 1.4.1.3). Catalysed by glutamate dehydrogenase (NAD(P)+): 101887252, 101888084, 101893797, 131800930, 131807188.
2-Oxoglutarate <=> Succinyl-CoA. 2-Oxoglutarate + CoA + NAD+ <=> Succinyl-CoA + CO2 + NADH + H+ (R08549, EC 1.2.1.105). Catalysed by 2-oxoglutarate dehydrogenase E1 component: 101888669, 101896673; dihydrolipoyl dehydrogenase: 101890233; 2-oxoglutarate dehydrogenase E2 component (dihydrolipoamide succinyltransferase): 101891649.
L-Glutamate <=> 4-Aminobutanoate. L-Glutamate <=> 4-Aminobutanoate + CO2 (R00261, EC 4.1.1.15). Catalysed by glutamate decarboxylase: Gad1 (101901674).
4-Aminobutanoate <=> Succinate semialdehyde. 4-Aminobutanoate + 2-Oxoglutarate <=> Succinate semialdehyde + L-Glutamate (R01648, EC 2.6.1.19). Catalysed by 4-aminobutyrate aminotransferase / (S)-3-amino-2-methylpropionate transaminase: Gabat (101890765).
L-Glutamate <=> L-Glutamyl-tRNA(Glu). tRNA(Glu) + L-Glutamate + ATP <=> L-Glutamyl-tRNA(Glu) + Diphosphate + AMP (R05578, EC 6.1.1.17). Catalysed by glutamyl-tRNA synthetase: GluRS-m (101892933); bifunctional glutamyl/prolyl-tRNA synthetase: GluProRS (101893755).
5-Aminolevulinate <=> Porphobilinogen. 2 5-Aminolevulinate <=> Porphobilinogen + 2 H2O (R00036, EC 4.2.1.24). Catalysed by porphobilinogen synthase: 101897010.
Porphobilinogen <=> Hydroxymethylbilane. 4 Porphobilinogen + H2O <=> Hydroxymethylbilane + 4 Ammonia (R00084, EC 2.5.1.61). Catalysed by hydroxymethylbilane synthase: l(3)02640 (101899483).
Hydroxymethylbilane <=> Uroporphyrinogen III. Hydroxymethylbilane <=> Uroporphyrinogen III + H2O (R03165, EC 4.2.1.75). Catalysed by uroporphyrinogen-III synthase: Uros1 (101889179).
Isocitrate <=> 2-Oxoglutarate. Isocitrate + NAD+ <=> 2-Oxoglutarate + CO2 + NADH + H+ (R00709, EC 1.1.1.41). Catalysed by isocitrate dehydrogenase (NAD+): Idh3a (101893899), Idh3g (101894983), 101895317, Idh3b (101898021).
3-Phospho-D-glycerate <=> 3-Phosphonooxypyruvate. 3-Phospho-D-glycerate + NAD+ <=> 3-Phosphonooxypyruvate + NADH + H+ (R01513, EC 1.1.1.95). Catalysed by D-3-phosphoglycerate dehydrogenase / 2-oxoglutarate reductase: 101887577.
D-Ribose 5-phosphate <=> 5-Phospho-alpha-D-ribose 1-diphosphate. ATP + D-Ribose 5-phosphate <=> AMP + 5-Phospho-alpha-D-ribose 1-diphosphate (R01049, EC 2.7.6.1). Catalysed by ribose-phosphate pyrophosphokinase: 131802524, 131802531, 131802534, 131802535, 131802541, 131802563, 131802564, 131802569, 131802571, 131802573, 131802575.
L-2-Aminoadipate 6-semialdehyde <=> L-2-Aminoadipate. L-2-Aminoadipate 6-semialdehyde + NAD+ + H2O <=> L-2-Aminoadipate + NADH + H+ (R03102, EC 1.2.1.31). Catalysed by aldehyde dehydrogenase family 7 member A1: Aldh7A1.
L-2-Aminoadipate 6-semialdehyde <=> L-2-Aminoadipate. L-2-Aminoadipate 6-semialdehyde + NADP+ + H2O <=> L-2-Aminoadipate + NADPH + H+ (R03103, EC 1.2.1.31). Catalysed by aldehyde dehydrogenase family 7 member A1: Aldh7A1.
L-Serine <=> 5,10-Methylenetetrahydromethanopterin. L-Serine + 5,6,7,8-Tetrahydromethanopterin <=> 5,10-Methylenetetrahydromethanopterin + Glycine + H2O (R09099, EC 2.1.2.1). Catalysed by glycine hydroxymethyltransferase: Shmt.
2-Phospho-D-glycerate <=> 3-Phospho-D-glycerate (R01518, EC 5.4.2.11). Catalysed by 2,3-bisphosphoglycerate-dependent phosphoglycerate mutase: 101891322, 101896402, 105262275.
alpha-D-Glucose 6-phosphate <=> beta-D-Fructose 6-phosphate (R02740, EC 5.3.1.9). Catalysed by glucose-6-phosphate isomerase: 101891378, 131802982.
Homogentisate <=> 4-Maleylacetoacetate. Homogentisate + Oxygen <=> 4-Maleylacetoacetate (R02519, EC 1.13.11.5). Catalysed by homogentisate 1,2-dioxygenase: hgo (101888071).
4-Maleylacetoacetate <=> 4-Fumarylacetoacetate (R03181, EC 5.2.1.2). Catalysed by maleylacetoacetate isomerase: 101892251, 101896099.
3-Fumarylpyruvate <=> Fumarate + Pyruvate. 3-Fumarylpyruvate + H2O <=> Fumarate + Pyruvate (R01085, EC 3.7.1.5). Catalysed by acylpyruvate hydrolase: 101901278.
S-(Hydroxymethyl)glutathione <=> S-Formylglutathione. S-(Hydroxymethyl)glutathione + NAD+ <=> S-Formylglutathione + NADH + H+ (R06983, EC 1.1.1.284). Catalysed by S-(hydroxymethyl)glutathione dehydrogenase / alcohol dehydrogenase: Fdh (101888268).
S-Formylglutathione <=> Formate. S-Formylglutathione + H2O <=> Formate + Glutathione (R00527, EC 3.1.2.12). Catalysed by S-formylglutathione hydrolase: 101901250.
Xanthine <=> Urate. Xanthine + NAD+ + H2O <=> Urate + NADH + H+ (R02103, EC 1.17.1.4). Catalysed by xanthine dehydrogenase/oxidase: 101897226, 101898542, AOX1 (101900980), 101901154, AOX3 (101901324).
Urate <=> 5-Hydroxyisourate. Urate + Oxygen + H2O <=> 5-Hydroxyisourate + Hydrogen peroxide (R02106, EC 1.7.3.3). Catalysed by urate oxidase: Uro (101898809).
5-Hydroxyisourate <=> 5-Hydroxy-2-oxo-4-ureido-2,5-dihydro-1H-imidazole-5-carboxylate. 5-Hydroxyisourate + H2O <=> 5-Hydroxy-2-oxo-4-ureido-2,5-dihydro-1H-imidazole-5-carboxylate (R06601, EC 3.5.2.17). Catalysed by 5-hydroxyisourate hydrolase: 101898496, 131802727.
(S)-Allantoin <=> Allantoate. (S)-Allantoin + H2O <=> Allantoate (R02425, EC 3.5.2.5). Catalysed by allantoinase: 101891323.
Ammonia <=> L-Glutamine. ATP + L-Glutamate + Ammonia <=> ADP + Orthophosphate + L-Glutamine (R00253, EC 6.3.1.2). Catalysed by glutamine synthetase: 101893753, 101893922, Gs2 (101895666).
1,3,7-Trimethyluric acid <=> 3,6,8-Trimethylallantoin. 1,3,7-Trimethyluric acid + Oxygen + 2 H2O <=> 3,6,8-Trimethylallantoin + CO2 + Hydrogen peroxide (R07981, EC 1.7.3.3). Catalysed by urate oxidase: Uro.
3'-Phosphoadenylyl sulfate <=> Adenylyl sulfate. 3'-Phosphoadenylyl sulfate + H2O <=> Adenylyl sulfate + Orthophosphate (R00508, EC 3.1.3.7). Catalysed by 3'(2'), 5'-bisphosphate nucleotidase: 101889594, 131800938; Golgi-resident PAP phosphatase: 101895366.
Sulfite <=> Sulfate. Sulfite + Oxygen + H2O <=> Sulfate + Hydrogen peroxide (R00533, EC 1.8.3.1). Catalysed by sulfite oxidase: shop (101898377).
Hydrogen sulfide <=> S-Sulfanylglutathione. Hydrogen sulfide + Glutathione + Quinone <=> S-Sulfanylglutathione + Hydroquinone (R11929, EC 1.8.5.8). Catalysed by eukaryotic sulfide quinone oxidoreductase: Sqor (101897148).
S-Sulfanylglutathione <=> Sulfite. S-Sulfanylglutathione + Oxygen + H2O <=> Glutathione + Sulfite (R08678, EC 1.13.11.18). Catalysed by sulfur dioxygenase: 101900770.
Methanethiol <=> Hydrogen sulfide. Methanethiol + Oxygen + H2O <=> Hydrogen sulfide + Formaldehyde + Hydrogen peroxide (R01851, EC 1.8.3.4). Catalysed by methanethiol oxidase: 101892377.
D-Glucose 1-phosphate <=> UDP-glucose. UTP + D-Glucose 1-phosphate <=> Diphosphate + UDP-glucose (R00289, EC 2.7.7.9). Catalysed by UTP--glucose-1-phosphate uridylyltransferase: UGP (101895356).
UDP-glucose <=> UDP-glucuronate. UDP-glucose + H2O + 2 NAD+ <=> UDP-glucuronate + 2 NADH + 2 H+ (R00286, EC 1.1.1.22). Catalysed by UDPglucose 6-dehydrogenase: sgl (101894836).
O-Phospho-L-serine <=> L-Serine. O-Phospho-L-serine + H2O <=> L-Serine + Orthophosphate (R00582, EC 3.1.3.3). Catalysed by phosphoserine phosphatase: aay (101892729).
Ethanol <=> Acetaldehyde. Ethanol + NADP+ <=> Acetaldehyde + NADPH + H+ (R00746, EC 1.1.1.2). Catalysed by alcohol dehydrogenase (NADP+): 101897237.
Ethanol <=> Acetaldehyde. Ethanol + NAD+ <=> Acetaldehyde + NADH + H+ (R00754, EC 1.1.1.1). Catalysed by alcohol dehydrogenase: 101900934; S-(hydroxymethyl)glutathione dehydrogenase / alcohol dehydrogenase: Fdh.
D-Fructose <=> D-Fructose 1-phosphate. ATP + D-Fructose <=> ADP + D-Fructose 1-phosphate (R00866, EC 2.7.1.3). Catalysed by ketohexokinase: 101899690.
D-Fructose 1-phosphate <=> Glycerone phosphate. D-Fructose 1-phosphate <=> Glycerone phosphate + D-Glyceraldehyde (R02568, EC 4.1.2.13). Catalysed by fructose-bisphosphate aldolase, class I: 101887606, 101896342.
alpha-D-Glucose <=> beta-D-Glucose (R01602, EC 5.1.3.3). Catalysed by aldose 1-epimerase: 101891199, 101891318.
beta-D-Glucose <=> beta-D-Glucose 6-phosphate. ATP + beta-D-Glucose <=> ADP + beta-D-Glucose 6-phosphate (R01600, EC 2.7.1.1). Catalysed by hexokinase: 101891381, 101896114, Hex-A (105261744), 109612049, 131801558.
beta-D-Glucose <=> beta-D-Glucose 6-phosphate. beta-D-Glucose + ADP <=> beta-D-Glucose 6-phosphate + AMP (R09086, EC 2.7.1.147). Catalysed by ADP-dependent glucokinase: 101896047.
alpha-D-Glucose <=> alpha-D-Glucose 6-phosphate. ATP + alpha-D-Glucose <=> ADP + alpha-D-Glucose 6-phosphate (R01786, EC 2.7.1.1). Catalysed by hexokinase: 101891381, 101896114, Hex-A, 109612049, 131801558.
alpha-D-Glucose <=> alpha-D-Glucose 6-phosphate. alpha-D-Glucose + ADP <=> alpha-D-Glucose 6-phosphate + AMP (R09085, EC 2.7.1.147). Catalysed by ADP-dependent glucokinase: 101896047.
D-Glucose 1-phosphate <=> alpha-D-Glucose 6-phosphate (R00959, EC 5.4.2.2). Catalysed by phosphoglucomutase: 101887602, Pgm1 (101898680), 131803889.
Butanoyl-CoA <=> Crotonoyl-CoA. Butanoyl-CoA + FAD <=> FADH2 + Crotonoyl-CoA (R01175, EC 1.3.8.1). Catalysed by butyryl-CoA dehydrogenase: 101894801, 101894967.
Benzoyl phosphate <=> Benzoate. Benzoyl phosphate + H2O <=> Benzoate + Orthophosphate (R01421, EC 3.6.1.7). Catalysed by acylphosphatase: 101888274, 101889987, 101894802, 101900881.
Pyridoxamine <=> Pyridoxal. Pyridoxamine + H2O + Oxygen <=> Pyridoxal + Ammonia + Hydrogen peroxide (R01710, EC 1.4.3.5). Catalysed by pyridoxamine 5'-phosphate oxidase: sgll (101892679).
Pyridoxine <=> Pyridoxal. Pyridoxine + Oxygen <=> Pyridoxal + Hydrogen peroxide (R01711, EC 1.4.3.5). Catalysed by pyridoxamine 5'-phosphate oxidase: sgll.
L-Threonine <=> Glycine. L-Threonine <=> Glycine + Acetaldehyde (R00751, EC 4.1.2.48). Catalysed by threonine aldolase: 101895854, 131806788.
(S)-Lactate <=> Pyruvate. (S)-Lactate + NAD+ <=> Pyruvate + NADH + H+ (R00703, EC 1.1.1.27). Catalysed by L-lactate dehydrogenase: 101899700.
6-Hydroxyhexanoic acid <=> Adipate semialdehyde. 6-Hydroxyhexanoic acid + NADP+ <=> Adipate semialdehyde + NADPH + H+ (R05231, EC 1.1.1.2). Catalysed by alcohol dehydrogenase (NADP+): 101897237.
3-Hydroxy-3-(4-methylpent-3-en-1-yl)glutaryl-CoA <=> 7-Methyl-3-oxo-6-octenoyl-CoA. 3-Hydroxy-3-(4-methylpent-3-en-1-yl)glutaryl-CoA <=> 7-Methyl-3-oxo-6-octenoyl-CoA + Acetate (R08090, EC 4.1.3.4). Catalysed by hydroxymethylglutaryl-CoA lyase: 101890803.
O-Phospho-L-serine <=> 3-Phosphonooxypyruvate. O-Phospho-L-serine + 2-Oxoglutarate <=> 3-Phosphonooxypyruvate + L-Glutamate (R04173, EC 2.6.1.52). Catalysed by phosphoserine aminotransferase: 101892771.
Chloroacetaldehyde <=> Chloroacetic acid. Chloroacetaldehyde + NAD+ + H2O <=> Chloroacetic acid + NADH + H+ (R05286, EC 1.2.1.3). Catalysed by aldehyde dehydrogenase (NAD+): Aldh, 101889026, 131806636.
trans-3-Chloro-2-propene-1-ol <=> trans-3-Chloroallyl aldehyde. trans-3-Chloro-2-propene-1-ol + NAD+ <=> trans-3-Chloroallyl aldehyde + NADH + H+ (R05233, EC 1.1.1.1). Catalysed by alcohol dehydrogenase: 101900934; S-(hydroxymethyl)glutathione dehydrogenase / alcohol dehydrogenase: Fdh.
trans-3-Chloroallyl aldehyde <=> trans-3-Chloroacrylic acid. trans-3-Chloroallyl aldehyde + H2O <=> trans-3-Chloroacrylic acid + 2 H+ (R05237, EC 1.2.1.3). Catalysed by aldehyde dehydrogenase (NAD+): Aldh, 101889026, 131806636.
cis-3-Chloro-2-propene-1-ol <=> cis-3-Chloroallyl aldehyde. cis-3-Chloro-2-propene-1-ol + NAD+ <=> cis-3-Chloroallyl aldehyde + NADH + H+ (R05234, EC 1.1.1.1). Catalysed by alcohol dehydrogenase: 101900934; S-(hydroxymethyl)glutathione dehydrogenase / alcohol dehydrogenase: Fdh.
cis-3-Chloroallyl aldehyde <=> cis-3-Chloroacrylic acid. cis-3-Chloroallyl aldehyde + H2O <=> cis-3-Chloroacrylic acid + 2 H+ (R05238, EC 1.2.1.3). Catalysed by aldehyde dehydrogenase (NAD+): Aldh, 101889026, 131806636.
Phenylacetaldehyde <=> Phenylacetic acid. Phenylacetaldehyde + NAD+ + H2O <=> Phenylacetic acid + NADH + H+ (R02536, EC 1.2.1.5). Catalysed by aldehyde dehydrogenase (NAD(P)+): Aldh-III.
Phenylacetaldehyde <=> Phenylacetic acid. Phenylacetaldehyde + NADP+ + H2O <=> Phenylacetic acid + NADPH + H+ (R02537, EC 1.2.1.5). Catalysed by aldehyde dehydrogenase (NAD(P)+): Aldh-III.
1-Hydroxymethylnaphthalene <=> 1-Naphthaldehyde. 1-Hydroxymethylnaphthalene + NAD+ <=> 1-Naphthaldehyde + NADH + H+ (R06917, EC 1.1.1.1). Catalysed by alcohol dehydrogenase: 101900934; S-(hydroxymethyl)glutathione dehydrogenase / alcohol dehydrogenase: Fdh.
(2-Naphthyl)methanol <=> 2-Naphthaldehyde. (2-Naphthyl)methanol + NAD+ <=> 2-Naphthaldehyde + NADH + H+ (R06927, EC 1.1.1.1). Catalysed by alcohol dehydrogenase: 101900934; S-(hydroxymethyl)glutathione dehydrogenase / alcohol dehydrogenase: Fdh.

[Other genes on the map]
Amacr (101888028): alpha-methylacyl-CoA racemase [K01796; EC 5.1.99.4]

This pathway is Microbial metabolism in diverse environments - Musca domestica (house fly).
KEGG pathway mde01120
Class: Pathway map

[Modules complete in this genome]
Pentose phosphate pathway (Pentose phosphate cycle) (M00004)
Pentose phosphate pathway, oxidative phase, glucose-6P => ribulose-5P (M00006)
Pentose phosphate pathway, non-oxidative phase, fructose-6P => ribose-5P (M00007)
